Fructose and mannose metabolism in an organism or community that the file does not name
Subsystem of W298_S161.asm1 (Gibbons-Lab/2023_cdiff_venturelli), a genome-scale metabolic model of an organism or community that the file does not name. It holds 10 reactions and 10 genes.
The model file names no subsystems; reactions are grouped by the subsystem or pathway that their identifiers have in BiGG, VMH, KEGG or MetaCyc, so a group may be only a fragment of its pathway.

- ATP + D-Galactose => ADP + D-Galactose 6-phosphate + H+ in the cytosol. A6PAG, encoded by W298_S161_k141_128_163.
- ATP + Beta D-Galactose => ADP + D-Galactose 6-phosphate + H+ in the cytosol. A6PAG2, encoded by W298_S161_k141_128_163.
- ATP + Beta-D-fructose => ADP + D-Fructose 6-phosphate + H+ in the cytosol. ABFPT2, no gene assigned.
- CTP + D-Fructose 6-phosphate => CDP + D-Fructose 1,6-bisphosphate + H+ in the cytosol. CD6P, encoded by W298_S161_k141_45_219 or W298_S161_k141_80_6.
- D-Fructose 6-phosphate + ITP => D-Fructose 1,6-bisphosphate + H+ + IDP in the cytosol. ID6P, encoded by W298_S161_k141_45_219 or W298_S161_k141_80_6.
- D-Fructose 6-phosphate + UTP => D-Fructose 1,6-bisphosphate + H+ + UDP in the cytosol. UTP:D-fructose-6-phosphate 1-phosphotransferase EC:2.7.1.11, encoded by W298_S161_k141_45_219 or W298_S161_k141_80_6.
- Alpha D-glucose => D-Fructose in the cytosol. DGAK, encoded by W298_S161_k141_8_10.
- D-Fructose 1-phosphate <=> Dihydroxyacetone phosphate + D-Glyceraldehyde in the cytosol. D Fructose 1 phosphate D glyceraldehyde 3 phosphate lyase (EC 4.1.2.13), encoded by W298_S161_k141_53_56 or W298_S161_k141_80_34.
- GTP + H+ + D-Mannose 1-phosphate => GDP-D-mannose + Diphosphate in the cytosol. Mannose 1 phosphate guanylyltransferase (EC 2.7.7.13), encoded by W298_S161_k141_104_8.
- NAD+ + D-Sorbitol => D-Fructose + H+ + NADH in the cytosol. D sorbitol dehydrogenase  D fructose producing (EC 1.1.1.14, 1.1.1.15), encoded by W298_S161_k141_119_213 or W298_S161_k141_119_410 or W298_S161_k141_53_126.